One subsystem of Published model iAC560, a genome-scale metabolic model of Leishmania major strain Friedlin: 14 reactions and 17 genes.
The model file names no subsystems; reactions are grouped by the subsystem or pathway that their identifiers have in BiGG, VMH, KEGG or MetaCyc, so a group may be only a fragment of its pathway.

1. adenylate kinase, mitochondrial, EC 2.7.4.3
   AMP + ATP <=> 2 ADP  (mitochondria)

2. adenosine kinase
   Adenosine + ATP <=> ADP + AMP + H  (endoplasmic_Reticulum)
   Genes: LmjF30.0880 [LmjF30_DOT_0880] or LmjF34.3600 [LmjF34_DOT_3600] or LmjF30.0890 [LmjF30_DOT_0890]

3. adenosine kinase
   Adenosine + ATP <=> ADP + AMP + H  (glycosome)
   Genes: LmjF30.0880 [LmjF30_DOT_0880] or LmjF34.3600 [LmjF34_DOT_3600] or LmjF30.0890 [LmjF30_DOT_0890]

4. adenosine kinase, EC 2.7.1.20, 2.7.1.74
   Adenosine + ATP <=> ADP + AMP + H  (mitochondria)
   Genes: LmjF30.0880 [LmjF30_DOT_0880] or LmjF30.0890 [LmjF30_DOT_0890] or LmjF34.3600 [LmjF34_DOT_3600]

5. 1-(5'-Phosphoribosyl)-5-amino-4-imidazolecarboxamide:pyrophosphate phosphoribosyltransferase, EC 2.4.2.7
   5 Amino 1 5 Phospho D ribosyl imidazole 4 carboxamide + Diphosphate <=> 5 Amino 4 imidazolecarboxyamide + 5 Phospho alpha D ribose 1 diphosphate  (cytosol)
   Genes: LmjF26.0140 [LmjF26_DOT_0140]

6. Adenosine monophosphate deaminase
   AMP + H2O <=> IMP + Ammonia  (glycosome)
   Genes: LmjF04.0280 [LmjF04_DOT_0280] or LmjF13.0980 [LmjF13_DOT_0980] or LmjF32.2550 [LmjF32_DOT_2550] or LmjF35.4800 [LmjF35_DOT_4800]

7. IMP dehydrogenase, glycosome
   H2O + IMP + NAD+ => H + Nicotinamide adenine dinucleotide reduced + Xanthosine 5 phosphate  (glycosome)
   Genes: LmjF17.0725 [LmjF17_DOT_0725] or LmjF19.1560 [LmjF19_DOT_1560]

8. deoxyadenosine kinase, EC 2.7.1.145, 2.7.1.74, 2.7.1.76
   ATP + Deoxyadenosine => ADP + dAMP + H  (cytosol)

9. deoxyguanylate kinase (dGMP:ATP)
   ATP + dGMP <=> ADP + dGDP  (endoplasmic_Reticulum)
   Genes: LmjF33.1090 [LmjF33_DOT_1090] or LmjF36.2260 [LmjF36_DOT_2260]

10. guanylate kinase (GMP:ATP)
   ATP + GMP <=> ADP + GDP  (endoplasmic_Reticulum)
   Genes: LmjF36.2260 [LmjF36_DOT_2260] or LmjF33.1090 [LmjF33_DOT_1090]

11. nucleoside-diphophate kinase (ATP:IDP), EC 2.7.4.6
   ATP + IDP <=> ADP + ITP  (cytosol)
   Genes: LmjF35.3870 [LmjF35_DOT_3870] and LmjF32.2950 [LmjF32_DOT_2950]

12. nucleoside-diphophate kinase (ATP:IDP)
   ATP + dIDP + H <=> ADP + dITP  (nucleus)
   Genes: LmjF35.3870 [LmjF35_DOT_3870] and LmjF32.2950 [LmjF32_DOT_2950]

13. phosphoribosylpyrophosphate synthetase
   ATP + alpha D Ribose 5 phosphate => AMP + H + 5 Phospho alpha D ribose 1 diphosphate  (glycosome)
   Genes: LmjF36.5390 [LmjF36_DOT_5390] or LmjF33.1930 [LmjF33_DOT_1930]

14. hypoxanthine phosphoribosyltransferase (Hypoxanthine)
   Hypoxanthine + 5 Phospho alpha D ribose 1 diphosphate => IMP + Diphosphate  (glycosome)
   Genes: LmjF21.0845 [LmjF21_DOT_0845]

Genes: LmjF30.0880, LmjF34.3600, LmjF30.0890, LmjF26.0140, LmjF04.0280, LmjF13.0980, LmjF32.2550, LmjF35.4800, LmjF33.1090, LmjF36.2260, LmjF21.0845, LmjF17.0725, LmjF19.1560, LmjF35.3870, LmjF32.2950, LmjF36.5390, LmjF33.1930

Subsystem: Purine metabolism